One subsystem of ModelinRefCondition_3pg (SystemsBioinformatics/cbmpy), a genome-scale metabolic model of an organism or community that the file does not name: 6 reactions.
The model file names no subsystems; reactions are grouped by the subsystem or pathway that their identifiers have in BiGG, VMH, KEGG or MetaCyc, so a group may be only a fragment of its pathway.

1. alanine racemase, EC 5.1.1.1
   L-Alanine <=> D-Alanine  (cytosol)

2. aspartate-semialdehyde dehydrogenase, irreversible
   H+ + NADPH + 4-Phospho-L-aspartate => NADP+ + Phosphate + L-Aspartate 4-semialdehyde  (cytosol)

3. L-asparaginase, EC 3.5.1.1, 3.5.1.38, 3.5.5.4
   H2O + L-Asparagine => L-Aspartate + Ammonium  (cytosol)

4. aspartate transaminase, EC 2.6.1.1
   2-Oxoglutarate + L-Aspartate <=> L-Glutamate + Oxaloacetate  (cytosol)

5. L-aspartate oxidase, EC 1.4.3.16, 1.4.3.2
   L-Aspartate + H2O + O2 => Ammonium + Oxaloacetate + Hydrogen peroxide  (cytosol)

6. asparagine synthase (glutamine-hydrolysing), EC 6.3.5.4
   ATP + H2O + L-Glutamine + L-Aspartate => H+ + Diphosphate + L-Glutamate + AMP + L-Asparagine  (cytosol)

Subsystem: Alanine and Aspartate Metabolism